Path2Models BMID000000141312: Fructose and mannose metabolism
Organism: Metallosphaera cuprina (strain Ar-4)
11 reactions and 10 genes.
The model assigns no subsystems; reactions are grouped by the KEGG pathway of their KEGG reaction, so a group may be only a fragment of its pathway. Arrows are two-way because the pipeline did not curate directions.

- D-fructofuranose 1,6-bisphosphate(4-) <-> D-glyceraldehyde 3-phosphate + glycerone phosphate in the intracellular. D-fructose-1,6-bisphosphate D-glyceraldehyde-3-phosphate-lyase (glycerone-phosphate-forming) (EC 4.1.2.13), encoded by MCUP_RS08645 [Mcup_1834] or fbp [Mcup_2006] or MetaCyc_GHTI_1857_MONOMER. KEGG R01068, R01070.
- glycerone phosphate <-> D-glyceraldehyde 3-phosphate in the intracellular. D-glyceraldehyde-3-phosphate aldose-ketose-isomerase (EC 5.3.1.1), encoded by tpiA [Mcup_0783] or MetaCyc_GHTI_807_MONOMER. KEGG R01015.
- D-glyceraldehyde + glycerone phosphate <-> D-fructofuranose 1-phosphate(2-) in the intracellular. D-Fructose 1-phosphate D-glyceraldehyde-3-phosphate-lyase (EC 4.1.2.13), encoded by MCUP_RS08645 [Mcup_1834] or fbp [Mcup_2006] or MetaCyc_GHTI_1857_MONOMER. KEGG R02568.
- H2O + D-fructofuranose 1,6-bisphosphate(4-) <-> beta-D-fructofuranose 6-phosphate(2-) + phosphate in the intracellular. D-Fructose-1,6-bisphosphate 1-phosphohydrolase (EC 3.1.3.11), encoded by fbp [Mcup_2006]. KEGG R00762, R04780.
- beta-D-fructofuranose 6-phosphate(2-) <-> D-mannopyranose 6-phosphate(2-) in the intracellular. D-mannose-6-phosphate aldose-ketose-isomerase (EC 5.3.1.8), encoded by MCUP_RS02185 [Mcup_0425] or MetaCyc_GHTI_438_MONOMER. KEGG R00772, R01819.
- alpha-D-mannose 1-phosphate(2-) <-> D-mannopyranose 6-phosphate(2-) in the intracellular. D-mannose 6-phosphate 1,6-phosphomutase (EC 5.4.2.8), encoded by glmM [Mcup_1849]. KEGG R01818.
- H(+) + D-mannopyranose 6-phosphate(2-) + ADP <-> D-mannopyranose + ATP in the intracellular. ATP:D-mannose 6-phosphotransferase (EC 2.7.1.1, 2.7.1.7), encoded by MetaCyc_GHTI_869_MONOMER. KEGG R01326.
- H(+) + D-fructofuranose 1,6-bisphosphate(4-) + ADP <-> ATP + beta-D-fructofuranose 6-phosphate(2-) in the intracellular. ATP:D-fructose-6-phosphate 1-phosphotransferase (EC 2.7.1.11), encoded by fbp [Mcup_2006]. KEGG R00756, R04779.
- H(+) + D-fructofuranose 1,6-bisphosphate(4-) + phosphate <-> diphosphate(3-) + beta-D-fructofuranose 6-phosphate(2-) in the intracellular. diphosphate:D-fructose-6-phosphate 1-phosphotransferase (EC 2.7.1.90), encoded by fbp [Mcup_2006]. KEGG R00764, R02073.
- H(+) + GTP + alpha-D-mannose 1-phosphate(2-) <-> diphosphate(3-) + GDP-alpha-D-mannose in the intracellular. GTP:alpha-D-mannose-1-phosphate guanylyltransferase (EC 2.7.7.13), encoded by MCUP_RS02020 [Mcup_0394]. KEGG R00885.
- H(+) + GDP-alpha-D-mannose + phosphate <-> H(+) + GDP(2-) + alpha-D-mannose 1-phosphate(2-) in the intracellular. GDP:D-mannose-1-phosphate guanylyltransferase (EC 2.7.7.22), encoded by MCUP_RS02020 [Mcup_0394]. KEGG R00883.